bin_26_metaspades (gzampieri/coco_paper): Oxidative Phosphorylation
Organism: an organism or community that the file does not name
9 reactions and 12 genes.
The model file names no subsystems; reactions are grouped by the subsystem or pathway that their identifiers have in BiGG, VMH, KEGG or MetaCyc, so a group may be only a fragment of its pathway.

1. Calcium transport via ABC system, EC 3.6.3.8
   ATP [cytosol] + H2O [cytosol] + Calcium [extracellular space] -> ADP [cytosol] + Calcium [cytosol] + H+ [cytosol] + Phosphate [cytosol]
   Genes: bin_26_metaspades__1_32

2. Formate dehydrogenase (quinone-8) (periplasm)
   2 H+ [cytosol] + Ubiquinone-8 [cytosol] + Formate [periplasm] -> Ubiquinol-8 [cytosol] + CO2 [periplasm] + H+ [periplasm]
   Genes: bin_26_metaspades__1_43

3. Formate Dehydrogenase (menaquinone-8) (periplasm)
   2 H+ [cytosol] + Menaquinone 8 [cytosol] + Formate [periplasm] -> Menaquinol 8 [cytosol] + CO2 [periplasm] + H+ [periplasm]
   Genes: bin_26_metaspades__1_43

4. L-Lactate dehydrogenase (ubiquinone), EC 1.1.2.3
   L-Lactate + Ubiquinone-8 -> Pyruvate + Ubiquinol-8  (cytosol)
   Genes: bin_26_metaspades__6_15

5. L-Lactate dehydrogenase (menaquinone), EC 1.1.2.3
   L-Lactate + Menaquinone 8 -> Menaquinol 8 + Pyruvate  (cytosol)
   Genes: bin_26_metaspades__6_15

6. NADH dehydrogenase (menaquinone-8 & 3 protons) (periplasm), EC 1.6.5.3
   4 H+ [cytosol] + Menaquinone 8 [cytosol] + Nicotinamide adenine dinucleotide - reduced [cytosol] -> Menaquinol 8 [cytosol] + Nicotinamide adenine dinucleotide [cytosol] + 3 H+ [periplasm]
   Genes: bin_26_metaspades__13_44 and bin_26_metaspades__13_45 and bin_26_metaspades__14_59

7. NADPH Quinone Reductase (Menaquinone-8)
   H+ + Menaquinone 8 + Nicotinamide adenine dinucleotide phosphate - reduced -> Menaquinol 8 + Nicotinamide adenine dinucleotide phosphate  (cytosol)
   Genes: bin_26_metaspades__13_43

8. Nitrite Reductase (NADH), EC 1.7.1.4
   5 H+ + 3 Nicotinamide adenine dinucleotide - reduced + Nitrite -> 2 H2O + 3 Nicotinamide adenine dinucleotide + Ammonium  (cytosol)
   Genes: bin_26_metaspades__1_28

9. Thioredoxin reductase (NADPH), EC 1.8.1.9
   H+ + Nicotinamide adenine dinucleotide phosphate - reduced + Oxidized thioredoxin -> Nicotinamide adenine dinucleotide phosphate + Reduced thioredoxin  (cytosol)
   Genes: bin_26_metaspades__13_12 or bin_26_metaspades__13_13 or bin_26_metaspades__26_17 or bin_26_metaspades__37_10

Genes: bin_26_metaspades__1_32, bin_26_metaspades__1_43, bin_26_metaspades__6_15, bin_26_metaspades__13_44, bin_26_metaspades__13_45, bin_26_metaspades__14_59, bin_26_metaspades__13_43, bin_26_metaspades__1_28, bin_26_metaspades__13_12, bin_26_metaspades__13_13, bin_26_metaspades__26_17, bin_26_metaspades__37_10